Biosynthesis of amino acids - Helicobacter heilmannii
KEGG pathway hhm01230
Organism: Helicobacter heilmannii (Prokaryotes > Bacteria > Campylobacterota > Helicobacter)
Derived from the reference map by orthology, which does not show that the pathway is active here.
Class: Pathway map

[Lysine biosynthesis, succinyl-DAP pathway, aspartate => lysine (module M00016, complete in this genome)]
Step 1: L-Aspartate => 4-Phospho-L-aspartate. ATP + L-Aspartate <=> ADP + 4-Phospho-L-aspartate (R00480, EC 2.7.2.4). Catalysed by aspartate kinase: BN341_12950.
Step 2: 4-Phospho-L-aspartate => L-Aspartate 4-semialdehyde. L-Aspartate 4-semialdehyde + Orthophosphate + NADP+ <=> 4-Phospho-L-aspartate + NADPH + H+ (R02291, EC 1.2.1.11). Catalysed by aspartate-semialdehyde dehydrogenase: BN341_2250.
Step 3: L-Aspartate 4-semialdehyde => (2S,4S)-4-Hydroxy-2,3,4,5-tetrahydrodipicolinate. L-Aspartate 4-semialdehyde + Pyruvate <=> (2S,4S)-4-Hydroxy-2,3,4,5-tetrahydrodipicolinate + H2O (R10147, EC 4.3.3.7). Catalysed by 4-hydroxy-tetrahydrodipicolinate synthase: BN341_13860.
Step 4: (2S,4S)-4-Hydroxy-2,3,4,5-tetrahydrodipicolinate => 2,3,4,5-Tetrahydrodipicolinate. 2,3,4,5-Tetrahydrodipicolinate + NAD+ + H2O <=> (2S,4S)-4-Hydroxy-2,3,4,5-tetrahydrodipicolinate + NADH + H+ (R04198, EC 1.17.1.8). Catalysed by 4-hydroxy-tetrahydrodipicolinate reductase: BN341_12360. Alternatively: 2,3,4,5-Tetrahydrodipicolinate + NADP+ + H2O <=> (2S,4S)-4-Hydroxy-2,3,4,5-tetrahydrodipicolinate + NADPH + H+ (R04199, EC 1.17.1.8). Catalysed by 4-hydroxy-tetrahydrodipicolinate reductase: BN341_12360.
Step 5: 2,3,4,5-Tetrahydrodipicolinate => N-Succinyl-2-L-amino-6-oxoheptanedioate. Succinyl-CoA + 2,3,4,5-Tetrahydrodipicolinate + H2O <=> CoA + N-Succinyl-2-L-amino-6-oxoheptanedioate (R04365, EC 2.3.1.117). Catalysed by 2,3,4,5-tetrahydropyridine-2,6-dicarboxylate N-succinyltransferase: BN341_7570.
Step 6: N-Succinyl-2-L-amino-6-oxoheptanedioate => N-Succinyl-LL-2,6-diaminoheptanedioate. N-Succinyl-LL-2,6-diaminoheptanedioate + 2-Oxoglutarate <=> N-Succinyl-2-L-amino-6-oxoheptanedioate + L-Glutamate (R04475, EC 2.6.1.17). Catalysed by N-succinyldiaminopimelate aminotransferase: BN341_11540.
Step 7: N-Succinyl-LL-2,6-diaminoheptanedioate => LL-2,6-Diaminoheptanedioate. N-Succinyl-LL-2,6-diaminoheptanedioate + H2O <=> Succinate + LL-2,6-Diaminoheptanedioate (R02734, EC 3.5.1.18). Catalysed by succinyl-diaminopimelate desuccinylase: BN341_3020.
Step 8: LL-2,6-Diaminoheptanedioate <=> meso-2,6-Diaminoheptanedioate (R02735, EC 5.1.1.7). Catalysed by diaminopimelate epimerase: BN341_5100.
Step 9: meso-2,6-Diaminoheptanedioate => L-Lysine. meso-2,6-Diaminoheptanedioate <=> L-Lysine + CO2 (R00451, EC 4.1.1.20). Catalysed by diaminopimelate decarboxylase: BN341_4410.

[Shikimate pathway, phosphoenolpyruvate + erythrose-4P => chorismate (module M00022, complete in this genome)]
Step 1: Phosphoenolpyruvate + D-Erythrose 4-phosphate => 2-Dehydro-3-deoxy-D-arabino-heptonate 7-phosphate. Phosphoenolpyruvate + D-Erythrose 4-phosphate + H2O <=> 2-Dehydro-3-deoxy-D-arabino-heptonate 7-phosphate + Orthophosphate (R01826, EC 2.5.1.54). Catalysed by 3-deoxy-7-phosphoheptulonate synthase: BN341_13600.
Step 2: 2-Dehydro-3-deoxy-D-arabino-heptonate 7-phosphate => 3-Dehydroquinate. 2-Dehydro-3-deoxy-D-arabino-heptonate 7-phosphate <=> 3-Dehydroquinate + Orthophosphate (R03083, EC 4.2.3.4). Catalysed by 3-dehydroquinate synthase: BN341_10840.
Step 3: 3-Dehydroquinate => 3-Dehydroshikimate. 3-Dehydroquinate <=> 3-Dehydroshikimate + H2O (R03084, EC 4.2.1.10). Catalysed by 3-dehydroquinate dehydratase II: BN341_14630.
Step 4: 3-Dehydroshikimate => Shikimate. Shikimate + NADP+ <=> 3-Dehydroshikimate + NADPH + H+ (R02413, EC 1.1.1.25). Catalysed by shikimate dehydrogenase: BN341_14000.
Step 5: Shikimate => Shikimate 3-phosphate. ATP + Shikimate <=> ADP + Shikimate 3-phosphate (R02412, EC 2.7.1.71). Catalysed by shikimate kinase: BN341_1310, BN341_1330.
Step 6: Shikimate 3-phosphate => 5-O-(1-Carboxyvinyl)-3-phosphoshikimate. Phosphoenolpyruvate + Shikimate 3-phosphate <=> Orthophosphate + 5-O-(1-Carboxyvinyl)-3-phosphoshikimate (R03460, EC 2.5.1.19). Catalysed by 3-phosphoshikimate 1-carboxyvinyltransferase: BN341_11770.
Step 7: 5-O-(1-Carboxyvinyl)-3-phosphoshikimate => Chorismate. 5-O-(1-Carboxyvinyl)-3-phosphoshikimate <=> Chorismate + Orthophosphate (R01714, EC 4.2.3.5). Catalysed by chorismate synthase: BN341_400.

[Tryptophan biosynthesis, chorismate => tryptophan (module M00023, complete in this genome)]
Step 1: Chorismate => Anthranilate. Chorismate + Ammonia <=> Anthranilate + Pyruvate + H2O (R00985, EC 4.1.3.27). Catalysed by anthranilate synthase component I: BN341_100; anthranilate synthase component II: BN341_110. Alternatively: Chorismate + L-Glutamine <=> Anthranilate + Pyruvate + L-Glutamate (R00986, EC 4.1.3.27). Catalysed by anthranilate synthase component I: BN341_100; anthranilate synthase component II: BN341_110.
Step 2: Anthranilate => N-(5-Phospho-D-ribosyl)anthranilate. N-(5-Phospho-D-ribosyl)anthranilate + Diphosphate <=> Anthranilate + 5-Phospho-alpha-D-ribose 1-diphosphate (R01073, EC 2.4.2.18). Catalysed by anthranilate phosphoribosyltransferase: BN341_5210.
Step 3: N-(5-Phospho-D-ribosyl)anthranilate <=> 1-(2-Carboxyphenylamino)-1-deoxy-D-ribulose 5-phosphate (R03509, EC 5.3.1.24). Catalysed by indole-3-glycerol phosphate synthase / phosphoribosylanthranilate isomerase: BN341_5200.
Step 4: 1-(2-Carboxyphenylamino)-1-deoxy-D-ribulose 5-phosphate => Indoleglycerol phosphate. 1-(2-Carboxyphenylamino)-1-deoxy-D-ribulose 5-phosphate <=> Indoleglycerol phosphate + CO2 + H2O (R03508, EC 4.1.1.48). Catalysed by indole-3-glycerol phosphate synthase: BN341_12890; indole-3-glycerol phosphate synthase / phosphoribosylanthranilate isomerase: BN341_5200.
Step 5: Indoleglycerol phosphate => L-Tryptophan. L-Serine + Indoleglycerol phosphate <=> L-Tryptophan + D-Glyceraldehyde 3-phosphate + H2O (R02722, EC 4.2.1.20). Catalysed by tryptophan synthase alpha chain: BN341_4070; tryptophan synthase beta chain: BN341_5190.

[Pentose phosphate pathway, non-oxidative phase, fructose-6P => ribose-5P (module M00007, complete in this genome)]
Step 1: D-Fructose 6-phosphate + D-Glyceraldehyde 3-phosphate <=> D-Erythrose 4-phosphate + D-Xylulose 5-phosphate (R01067, EC 2.2.1.1). Catalysed by transketolase: BN341_6620.
Step 2: D-Erythrose 4-phosphate + D-Fructose 6-phosphate <=> Sedoheptulose 7-phosphate + D-Glyceraldehyde 3-phosphate. Sedoheptulose 7-phosphate + D-Glyceraldehyde 3-phosphate <=> D-Erythrose 4-phosphate + D-Fructose 6-phosphate (R08575, EC 2.2.1.2). Catalysed by transaldolase: BN341_9800.
Step 3: Sedoheptulose 7-phosphate + D-Glyceraldehyde 3-phosphate <=> D-Ribose 5-phosphate + D-Xylulose 5-phosphate (R01641, EC 2.2.1.1). Catalysed by transketolase: BN341_6620.
Step 4: D-Xylulose 5-phosphate <=> D-Ribulose 5-phosphate. D-Ribulose 5-phosphate <=> D-Xylulose 5-phosphate (R01529, EC 5.1.3.1). Catalysed by ribulose-phosphate 3-epimerase: BN341_300.
Step 5: D-Ribulose 5-phosphate <=> D-Ribose 5-phosphate. Reaction R01056. No gene is listed for this step.

[Citrate cycle, first carbon oxidation, oxaloacetate => 2-oxoglutarate (module M00010, complete in this genome)]
Step 1: Oxaloacetate + Acetyl-CoA => Citrate. Citrate + CoA <=> Acetyl-CoA + H2O + Oxaloacetate (R00351, EC 2.3.3.1). Catalysed by citrate synthase: BN341_13160.
Step 2: Citrate => Isocitrate. Citrate <=> cis-Aconitate + H2O (R01325, EC 4.2.1.3). Catalysed by aconitate hydratase 2 / 2-methylisocitrate dehydratase: BN341_10990. Then: Isocitrate <=> cis-Aconitate + H2O (R01900, EC 4.2.1.3). Catalysed by aconitate hydratase 2 / 2-methylisocitrate dehydratase: BN341_10990. Alternatively: Citrate <=> Isocitrate (R01324, EC 4.2.1.3). Catalysed by aconitate hydratase 2 / 2-methylisocitrate dehydratase: BN341_10990.
Step 3: Isocitrate => 2-Oxoglutarate. Isocitrate + NADP+ <=> Oxalosuccinate + NADPH + H+ (R01899, EC 1.1.1.42). Catalysed by isocitrate dehydrogenase: BN341_13130. Then: Oxalosuccinate <=> 2-Oxoglutarate + CO2 (R00268, EC 1.1.1.42). Catalysed by isocitrate dehydrogenase: BN341_13130. Alternatively: Isocitrate + NADP+ <=> 2-Oxoglutarate + CO2 + NADPH + H+ (R00267, EC 1.1.1.42). Catalysed by isocitrate dehydrogenase: BN341_13130.

[Cysteine biosynthesis, serine => cysteine (module M00021, complete in this genome)]
Step 1: L-Serine => O-Acetyl-L-serine. L-Serine + Acetyl-CoA <=> O-Acetyl-L-serine + CoA (R00586, EC 2.3.1.30). Catalysed by serine O-acetyltransferase: BN341_5380.
Step 2: O-Acetyl-L-serine + Hydrogen sulfide => L-Cysteine. O-Acetyl-L-serine + Hydrogen sulfide <=> L-Cysteine + Acetate (R00897, EC 2.5.1.47). Catalysed by cysteine synthase: BN341_5390, BN341_5400, BN341_5940.

[Methionine biosynthesis, aspartate => homoserine => methionine (module M00017, partly present)]
Step 1: L-Aspartate => 4-Phospho-L-aspartate. Reaction R00480 (BN341_12950), as in step 1 of module M00016.
Step 2: 4-Phospho-L-aspartate => L-Aspartate 4-semialdehyde. Reaction R02291 (BN341_2250), as in step 2 of module M00016.
Step 3: L-Aspartate 4-semialdehyde => L-Homoserine. L-Homoserine + NAD+ <=> L-Aspartate 4-semialdehyde + NADH + H+ (R01773, EC 1.1.1.3). Catalysed by homoserine dehydrogenase: BN341_12390. Alternatively: L-Homoserine + NADP+ <=> L-Aspartate 4-semialdehyde + NADPH + H+ (R01775, EC 1.1.1.3). Catalysed by homoserine dehydrogenase: BN341_12390.
Step 4: L-Homoserine => O-Succinyl-L-homoserine. Reaction R01777. No gene is listed for this step.
Step 5: O-Succinyl-L-homoserine => L-Cystathionine. Reaction R03260. No gene is listed for this step.
Step 6: From the product of step 3: L-Homoserine => O-Phospho-L-homoserine. ATP + L-Homoserine <=> ADP + O-Phospho-L-homoserine (R01771, EC 2.7.1.39). Catalysed by homoserine kinase: BN341_18280.
Step 7: O-Phospho-L-homoserine => L-Cystathionine. Reaction R13363. No gene is listed for this step.
Step 8: L-Cystathionine => L-Homocysteine. L-Cystathionine + H2O <=> L-Homocysteine + Ammonia + Pyruvate (R01286, EC 4.4.1.13). Catalysed by cysteine-S-conjugate beta-lyase: BN341_5930.
Step 9: L-Homocysteine => L-Methionine. Reaction R00946 or R04405. No gene is listed for this step.

[Glycolysis, core module involving three-carbon compounds (module M00002, partly present)]
Step 1: Glycerone phosphate <=> D-Glyceraldehyde 3-phosphate. D-Glyceraldehyde 3-phosphate <=> Glycerone phosphate (R01015, EC 5.3.1.1). Catalysed by triosephosphate isomerase (TIM): BN341_10010.
Step 2: D-Glyceraldehyde 3-phosphate <=> 3-Phospho-D-glyceroyl phosphate. D-Glyceraldehyde 3-phosphate + Orthophosphate + NAD+ <=> 3-Phospho-D-glyceroyl phosphate + NADH + H+ (R01061, EC 1.2.1.12). Catalysed by glyceraldehyde 3-phosphate dehydrogenase (phosphorylating): BN341_190, BN341_4180.
Step 3: 3-Phospho-D-glyceroyl phosphate <=> 3-Phospho-D-glycerate. ATP + 3-Phospho-D-glycerate <=> ADP + 3-Phospho-D-glyceroyl phosphate (R01512, EC 2.7.2.3). Catalysed by phosphoglycerate kinase: BN341_230.
Step 4: 3-Phospho-D-glycerate <=> 2-Phospho-D-glycerate. 2-Phospho-D-glycerate <=> 3-Phospho-D-glycerate (R01518, EC 5.4.2.12). Catalysed by 2,3-bisphosphoglycerate-independent phosphoglycerate mutase: BN341_17290, BN341_17370.
Step 5: 2-Phospho-D-glycerate <=> Phosphoenolpyruvate. 2-Phospho-D-glycerate <=> Phosphoenolpyruvate + H2O (R00658, EC 4.2.1.11). Catalysed by enolase 1/2/3: BN341_1340.
Step 6: Phosphoenolpyruvate => Pyruvate. Reaction R00200. No gene is listed for this step.

[Serine biosynthesis, glycerate-3P => serine (module M00020, partly present)]
Step 1: 3-Phospho-D-glycerate <=> 3-Phosphonooxypyruvate. 3-Phospho-D-glycerate + NAD+ <=> 3-Phosphonooxypyruvate + NADH + H+ (R01513, EC 1.1.1.95). Catalysed by D-3-phosphoglycerate dehydrogenase / 2-oxoglutarate reductase: BN341_19650.
Step 2: 3-Phosphonooxypyruvate <=> O-Phospho-L-serine. Reaction R04173. No gene is listed for this step.
Step 3: O-Phospho-L-serine => L-Serine. O-Phospho-L-serine + H2O <=> L-Serine + Orthophosphate (R00582, EC 3.1.3.3). Catalysed by phosphoserine phosphatase: BN341_16270.

[Further reactions]
* (R)-2,3-Dihydroxy-3-methylbutanoate => 3-Methyl-2-oxobutanoic acid. (R)-2,3-Dihydroxy-3-methylbutanoate <=> 3-Methyl-2-oxobutanoic acid + H2O (R04441, EC 4.2.1.9). Catalysed by dihydroxy-acid dehydratase: BN341_19430.
* 3-Methyl-2-oxobutanoic acid <=> L-Valine. L-Valine + 2-Oxoglutarate <=> 3-Methyl-2-oxobutanoic acid + L-Glutamate (R01214, EC 2.6.1.42). Catalysed by branched-chain amino acid aminotransferase: BN341_12760.
* (R)-2,3-Dihydroxy-3-methylpentanoate => (S)-3-Methyl-2-oxopentanoic acid. (R)-2,3-Dihydroxy-3-methylpentanoate <=> (S)-3-Methyl-2-oxopentanoic acid + H2O (R05070, EC 4.2.1.9). Catalysed by dihydroxy-acid dehydratase: BN341_19430.
* (S)-3-Methyl-2-oxopentanoic acid <=> L-Isoleucine. L-Isoleucine + 2-Oxoglutarate <=> (S)-3-Methyl-2-oxopentanoic acid + L-Glutamate (R02199, EC 2.6.1.42). Catalysed by branched-chain amino acid aminotransferase: BN341_12760.
* L-Methionine => S-Adenosyl-L-methionine. Orthophosphate + Diphosphate + S-Adenosyl-L-methionine <=> ATP + L-Methionine + H2O (R00177, EC 2.5.1.6). Catalysed by S-adenosylmethionine synthetase: BN341_1490.
* S-Ribosyl-L-homocysteine => L-Homocysteine. S-Ribosyl-L-homocysteine <=> (S)-4,5-Dihydroxypentane-2,3-dione + L-Homocysteine (R01291, EC 4.4.1.21). Catalysed by S-ribosylhomocysteine lyase: BN341_5920.
* L-Arginine => L-Ornithine + Urea. L-Arginine + H2O <=> L-Ornithine + Urea (R00551, EC 3.5.3.1). Catalysed by arginase: BN341_10760, BN341_10790.
* D-Fructose 1,6-bisphosphate <=> D-Glyceraldehyde 3-phosphate. D-Fructose 1,6-bisphosphate <=> Glycerone phosphate + D-Glyceraldehyde 3-phosphate (R01068, EC 4.1.2.13). Catalysed by fructose-bisphosphate aldolase, class II: BN341_9650.
* (S)-1-Pyrroline-5-carboxylate => L-Proline. L-Proline + NADP+ <=> (S)-1-Pyrroline-5-carboxylate + NADPH + H+ (R01251, EC 1.5.1.2). Catalysed by pyrroline-5-carboxylate reductase: BN341_16820.
* Phenylpyruvate => L-Phenylalanine. L-Phenylalanine + 2-Oxoglutarate <=> Phenylpyruvate + L-Glutamate (R00694, EC 2.6.1.1). Catalysed by aspartate aminotransferase: BN341_7130.
* Prephenate => 3-(4-Hydroxyphenyl)pyruvate. Prephenate + NAD+ <=> 3-(4-Hydroxyphenyl)pyruvate + CO2 + NADH + H+ (R01728, EC 1.3.1.12). Catalysed by prephenate dehydrogenase: BN341_16860, BN341_16900.
* 3-(4-Hydroxyphenyl)pyruvate => L-Tyrosine. L-Tyrosine + 2-Oxoglutarate <=> 3-(4-Hydroxyphenyl)pyruvate + L-Glutamate (R00734, EC 2.6.1.1). Catalysed by aspartate aminotransferase: BN341_7130.
* D-Ribose 5-phosphate => 5-Phospho-alpha-D-ribose 1-diphosphate. ATP + D-Ribose 5-phosphate <=> AMP + 5-Phospho-alpha-D-ribose 1-diphosphate (R01049, EC 2.7.6.1). Catalysed by ribose-phosphate pyrophosphokinase: BN341_15560.
* L-Aspartate <=> Oxaloacetate. L-Aspartate + 2-Oxoglutarate <=> Oxaloacetate + L-Glutamate (R00355, EC 2.6.1.1). Catalysed by aspartate aminotransferase: BN341_7130.
* L-Glutamate => L-Glutamine. ATP + L-Glutamate + Ammonia <=> ADP + Orthophosphate + L-Glutamine (R00253, EC 6.3.1.2). Catalysed by glutamine synthetase: BN341_8040.
* L-Serine => Pyruvate. L-Serine <=> Pyruvate + Ammonia (R00220, EC 4.3.1.17). Catalysed by L-serine dehydratase: BN341_13000.
* (S)-1-Pyrroline-5-carboxylate => L-Proline. L-Proline + NAD+ <=> (S)-1-Pyrroline-5-carboxylate + NADH + H+ (R01248, EC 1.5.1.2). Catalysed by pyrroline-5-carboxylate reductase: BN341_16820.
* O-Phospho-L-serine => L-Cysteine. O-Phospho-L-serine + Hydrogen sulfide <=> L-Cysteine + Orthophosphate (R07274, EC 2.5.1.47). Catalysed by cysteine synthase: BN341_5390, BN341_5400, BN341_5940.
* L-Leucine <=> 4-Methyl-2-oxopentanoate. L-Leucine + 2-Oxoglutarate <=> 4-Methyl-2-oxopentanoate + L-Glutamate (R01090, EC 2.6.1.42). Catalysed by branched-chain amino acid aminotransferase: BN341_12760.

[Modules complete in this genome]
* Cysteine biosynthesis, serine => cysteine (M00021)
* Shikimate pathway, phosphoenolpyruvate + erythrose-4P => chorismate (M00022)
* Tryptophan biosynthesis, chorismate => tryptophan (M00023)
* Citrate cycle, first carbon oxidation, oxaloacetate => 2-oxoglutarate (M00010)
* PRPP biosynthesis, ribose-5P => PRPP (M00005)
* Pentose phosphate pathway, non-oxidative phase, fructose-6P => ribose-5P (M00007)
* Lysine biosynthesis, succinyl-DAP pathway, aspartate => lysine (M00016)
